Metabolic pathways - Helicobacter pylori G27 (part 2 of 4)
KEGG pathway hpg01100
Organism: Helicobacter pylori G27 (Prokaryotes > Bacteria > Campylobacterota > Helicobacter)
The steps and any description are KEGG's general ones. This genome's genes are matched to them by orthology.

Molybdenum cofactor biosynthesis, GTP => molybdenum cofactor (module M00880, complete in this genome):
Step 1: GTP <=> (8S)-3',8-Cyclo-7,8-dihydroguanosine 5'-triphosphate. GTP + S-Adenosyl-L-methionine + Reduced acceptor <=> (8S)-3',8-Cyclo-7,8-dihydroguanosine 5'-triphosphate + 5'-Deoxyadenosine + L-Methionine + Acceptor (R09394, EC 4.1.99.22). Catalysed by GTP 3',8-cyclase: HPG27_725.
Step 2: (8S)-3',8-Cyclo-7,8-dihydroguanosine 5'-triphosphate <=> Precursor Z. (8S)-3',8-Cyclo-7,8-dihydroguanosine 5'-triphosphate + H2O <=> Precursor Z + Diphosphate (R11372, EC 4.6.1.17). Catalysed by cyclic pyranopterin monophosphate synthase: HPG27_754.
Step 3: Precursor Z <=> Molybdopterin. Precursor Z + 2 Thiocarboxy-[sulfur-carrier protein] <=> Molybdopterin + 2 Sulfur-carrier protein (R09395, EC 2.8.1.12). Catalysed by molybdopterin synthase catalytic subunit: HPG27_756.
Step 4: Molybdopterin <=> Adenylated molybdopterin. ATP + Molybdopterin <=> Diphosphate + Adenylated molybdopterin (R09726, EC 2.7.7.75). Catalysed by molybdopterin adenylyltransferase: HPG27_755.
Step 5: Adenylated molybdopterin <=> Molybdoenzyme molybdenum cofactor. Adenylated molybdopterin + Molybdate <=> Molybdoenzyme molybdenum cofactor + AMP + H2O (R09735, EC 2.10.1.1). Catalysed by molybdopterin molybdotransferase: HPG27_157.

Menaquinone biosynthesis, modified futalosine pathway (module M00931, complete in this genome):
Step 1: Chorismate <=> 3-[(1-Carboxyvinyl)oxy]benzoate. Chorismate <=> 3-[(1-Carboxyvinyl)oxy]benzoate + H2O (R10666, EC 4.2.1.151). Catalysed by chorismate dehydratase: HPG27_735.
Step 2: 3-[(1-Carboxyvinyl)oxy]benzoate <=> 6-Amino-6-deoxyfutalosine. S-Adenosyl-L-methionine + 3-[(1-Carboxyvinyl)oxy]benzoate + H2O <=> 6-Amino-6-deoxyfutalosine + L-Methionine + HCO3- (R10667, EC 2.5.1.120). Catalysed by aminodeoxyfutalosine synthase: HPG27_616.
Step 3: 6-Amino-6-deoxyfutalosine <=> Dehypoxanthine futalosine. 6-Amino-6-deoxyfutalosine + H2O <=> Dehypoxanthine futalosine + Adenine (R10668, EC 3.2.2.30). Catalysed by adenosylhomocysteine/aminodeoxyfutalosine nucleosidase: HPG27_82.
Step 4: Dehypoxanthine futalosine <=> Cyclic dehypoxanthine futalosine. Dehypoxanthine futalosine + S-Adenosyl-L-methionine <=> Cyclic dehypoxanthine futalosine + 5'-Deoxyadenosine + L-Methionine (R08588, EC 1.21.98.1). Catalysed by cyclic dehypoxanthinyl futalosine synthase: HPG27_618.
Step 5: Cyclic dehypoxanthine futalosine <=> 1,4-Dihydroxy-6-naphthoate. Cyclic dehypoxanthine futalosine <=> 1,4-Dihydroxy-6-naphthoate + Glycerone (R08589, EC 4.1.99.29). Catalysed by 5,8-dihydroxy-2-naphthoate synthase: HPG27_139.

Adenine ribonucleotide biosynthesis, IMP => ADP,ATP (module M00049, complete in this genome):
Step 1: IMP <=> N6-(1,2-Dicarboxyethyl)-AMP. GTP + IMP + L-Aspartate <=> GDP + Orthophosphate + N6-(1,2-Dicarboxyethyl)-AMP (R01135, EC 6.3.4.4). Catalysed by adenylosuccinate synthase: HPG27_234.
Step 2: N6-(1,2-Dicarboxyethyl)-AMP <=> AMP. N6-(1,2-Dicarboxyethyl)-AMP <=> Fumarate + AMP (R01083, EC 4.3.2.2). Catalysed by adenylosuccinate lyase: HPG27_1054.
Step 3: AMP <=> ADP. ATP + AMP <=> 2 ADP (R00127, EC 2.7.4.3). Catalysed by adenylate kinase: HPG27_578.
Step 4: ADP <=> ATP. ATP + NDP <=> ADP + Nucleoside triphosphate (R00331, EC 2.7.4.6). Catalysed by nucleoside-diphosphate kinase: HPG27_182.

CMP-KDO biosynthesis, ribulose-5P => CMP-KDO (module M00063, complete in this genome):
Step 1: D-Ribulose 5-phosphate <=> D-Arabinose 5-phosphate. D-Arabinose 5-phosphate <=> D-Ribulose 5-phosphate (R01530, EC 5.3.1.13). Catalysed by arabinose-5-phosphate isomerase: HPG27_1350.
Step 2: D-Arabinose 5-phosphate <=> 3-Deoxy-D-manno-octulosonate 8-phosphate. 3-Deoxy-D-manno-octulosonate 8-phosphate + Orthophosphate <=> Phosphoenolpyruvate + D-Arabinose 5-phosphate + H2O (R03254, EC 2.5.1.55). Catalysed by 2-dehydro-3-deoxyphosphooctonate aldolase (KDO 8-P synthase): HPG27_3.
Step 3: 3-Deoxy-D-manno-octulosonate 8-phosphate <=> 3-Deoxy-D-manno-octulosonate. 3-Deoxy-D-manno-octulosonate 8-phosphate + H2O <=> 3-Deoxy-D-manno-octulosonate + Orthophosphate (R03350, EC 3.1.3.45). Catalysed by 3-deoxy-D-manno-octulosonate 8-phosphate phosphatase (KDO 8-P phosphatase): HPG27_1507.
Step 4: 3-Deoxy-D-manno-octulosonate <=> CMP-3-deoxy-D-manno-octulosonate. CTP + 3-Deoxy-D-manno-octulosonate <=> Diphosphate + CMP-3-deoxy-D-manno-octulosonate (R03351, EC 2.7.7.38). Catalysed by 3-deoxy-manno-octulosonate cytidylyltransferase (CMP-KDO synthetase): HPG27_210.

Entner-Doudoroff pathway, glucose-6P => glyceraldehyde-3P + pyruvate (module M00008, complete in this genome):
Step 1: beta-D-Glucose 6-phosphate <=> D-Glucono-1,5-lactone 6-phosphate. beta-D-Glucose 6-phosphate + NADP+ <=> D-Glucono-1,5-lactone 6-phosphate + NADPH + H+ (R02736, EC 1.1.1.363, 1.1.1.49). Catalysed by glucose-6-phosphate 1-dehydrogenase: HPG27_1042.
Step 2: D-Glucono-1,5-lactone 6-phosphate <=> 6-Phospho-D-gluconate. D-Glucono-1,5-lactone 6-phosphate + H2O <=> 6-Phospho-D-gluconate (R02035, EC 3.1.1.31). Catalysed by 6-phosphogluconolactonase: HPG27_1043.
Step 3: 6-Phospho-D-gluconate <=> 2-Dehydro-3-deoxy-6-phospho-D-gluconate. 6-Phospho-D-gluconate <=> 2-Dehydro-3-deoxy-6-phospho-D-gluconate + H2O (R02036, EC 4.2.1.12). Catalysed by phosphogluconate dehydratase: HPG27_1041.
Step 4: 2-Dehydro-3-deoxy-6-phospho-D-gluconate <=> D-Glyceraldehyde 3-phosphate + Pyruvate (R05605, EC 4.1.2.14). Catalysed by 2-dehydro-3-deoxyphosphogluconate aldolase / (4S)-4-hydroxy-2-oxoglutarate aldolase: HPG27_1040.

Fatty acid biosynthesis, initiation (module M00082, complete in this genome):
Step 1: Acetyl-CoA <=> Malonyl-CoA. ATP + Acetyl-CoA + HCO3- <=> ADP + Orthophosphate + Malonyl-CoA (R00742, EC 6.4.1.2). Catalysed by acetyl-CoA carboxylase, biotin carboxylase subunit: HPG27_1027; acetyl-CoA carboxylase carboxyl transferase subunit alpha: HPG27_517; acetyl-CoA carboxylase carboxyl transferase subunit beta: HPG27_898; acetyl-CoA carboxylase biotin carboxyl carrier protein: HPG27_1026.
Step 2: Malonyl-CoA <=> Malonyl-[acyl-carrier protein]. Malonyl-CoA + Acyl-carrier protein <=> CoA + Malonyl-[acyl-carrier protein] (R01626, EC 2.3.1.39). Catalysed by [acyl-carrier-protein] S-malonyltransferase: HPG27_83.
Step 3: From the substrate of step 1: Acetyl-CoA <=> Acetyl-[acyl-carrier protein]. Reaction R01624. No gene is listed for this step.
Step 4: Acetyl-[acyl-carrier protein] + Malonyl-[acyl-carrier protein] <=> Acetoacetyl-[acp]. Reaction R04355 (HPG27_518), as in step 1 of module M00083.
- Alternative to steps 3-4: Acetyl-CoA + Malonyl-[acyl-carrier protein] <=> Acetoacetyl-[acp]. Acetyl-CoA + Malonyl-[acyl-carrier protein] <=> Acetoacetyl-[acp] + CoA + CO2 (R10707, EC 2.3.1.180). Catalysed by 3-oxoacyl-[acyl-carrier-protein] synthase III: HPG27_185.

Thiamine salvage pathway, HMP/HET => TMP (module M00899, complete in this genome):
Step 1: 5-(2-Hydroxyethyl)-4-methylthiazole <=> 4-Methyl-5-(2-phosphooxyethyl)thiazole. ATP + 5-(2-Hydroxyethyl)-4-methylthiazole <=> ADP + 4-Methyl-5-(2-phosphooxyethyl)thiazole (R04448, EC 2.7.1.50). Catalysed by hydroxyethylthiazole kinase: HPG27_803.
Step 2: New starting compound: 4-Amino-5-hydroxymethyl-2-methylpyrimidine <=> 4-Amino-2-methyl-5-(phosphooxymethyl)pyrimidine. ATP + 4-Amino-5-hydroxymethyl-2-methylpyrimidine <=> ADP + 4-Amino-2-methyl-5-(phosphooxymethyl)pyrimidine (R03471, EC 2.7.1.49). Catalysed by hydroxymethylpyrimidine/phosphomethylpyrimidine kinase: HPG27_802.
Step 3: 4-Amino-2-methyl-5-(phosphooxymethyl)pyrimidine <=> 4-Amino-5-hydroxymethyl-2-methylpyrimidine diphosphate. ATP + 4-Amino-2-methyl-5-(phosphooxymethyl)pyrimidine <=> ADP + 4-Amino-5-hydroxymethyl-2-methylpyrimidine diphosphate (R04509, EC 2.7.4.7). Catalysed by hydroxymethylpyrimidine/phosphomethylpyrimidine kinase: HPG27_802.
Step 4: 4-Amino-5-hydroxymethyl-2-methylpyrimidine diphosphate + 4-Methyl-5-(2-phosphooxyethyl)thiazole <=> Thiamin monophosphate. 4-Amino-5-hydroxymethyl-2-methylpyrimidine diphosphate + 4-Methyl-5-(2-phosphooxyethyl)thiazole <=> Diphosphate + Thiamin monophosphate (R03223, EC 2.5.1.3). Catalysed by thiamine-phosphate pyrophosphorylase: HPG27_801.

UDP-Glc biosynthesis, Glc => UDP-Glc (module M00549, complete in this genome):
Step 1: alpha-D-Glucose <=> alpha-D-Glucose 6-phosphate. ATP + alpha-D-Glucose <=> ADP + alpha-D-Glucose 6-phosphate (R01786, EC 2.7.1.2). Catalysed by glucokinase: HPG27_1044.
Step 2: alpha-D-Glucose 6-phosphate <=> D-Glucose 1-phosphate. D-Glucose 1-phosphate <=> alpha-D-Glucose 6-phosphate (R00959, EC 5.4.2.2). Catalysed by phosphomannomutase / phosphoglucomutase: HPG27_1220.
Step 3: D-Glucose 1-phosphate <=> UDP-glucose. UTP + D-Glucose 1-phosphate <=> Diphosphate + UDP-glucose (R00289, EC 2.7.7.9). Catalysed by UTP--glucose-1-phosphate uridylyltransferase: HPG27_608.

Phosphatidylethanolamine (PE) biosynthesis, PA => PS => PE (module M00093, complete in this genome):
Step 1: Phosphatidate <=> CDP-diacylglycerol. CTP + Phosphatidate <=> Diphosphate + CDP-diacylglycerol (R01799, EC 2.7.7.41). Catalysed by phosphatidate cytidylyltransferase: HPG27_197.
Step 2: CDP-diacylglycerol <=> Phosphatidylserine. CDP-diacylglycerol + L-Serine <=> CMP + Phosphatidylserine (R01800, EC 2.7.8.8). Catalysed by CDP-diacylglycerol---serine O-phosphatidyltransferase: pssA (HPG27_357).
Step 3: Phosphatidylserine <=> Phosphatidylethanolamine. Phosphatidylserine <=> Phosphatidylethanolamine + CO2 (R02055, EC 4.1.1.65). Catalysed by phosphatidylserine decarboxylase: HPG27_1305.

Cysteine biosynthesis, serine => cysteine (module M00021, complete in this genome):
Step 1: L-Serine <=> O-Acetyl-L-serine. L-Serine + Acetyl-CoA <=> O-Acetyl-L-serine + CoA (R00586, EC 2.3.1.30). Catalysed by serine O-acetyltransferase: HPG27_1157.
Step 2: O-Acetyl-L-serine + Hydrogen sulfide <=> L-Cysteine. O-Acetyl-L-serine + Hydrogen sulfide <=> L-Cysteine + Acetate (R00897, EC 2.5.1.47). Catalysed by cysteine synthase: cysK (HPG27_99).

Proline degradation, proline => glutamate (module M00970, complete in this genome):
Step 1: L-Proline <=> (S)-1-Pyrroline-5-carboxylate. L-Proline + Quinone <=> (S)-1-Pyrroline-5-carboxylate + Hydroquinone (R01253, EC 1.5.5.2). Catalysed by RHH-type transcriptional regulator, proline utilization regulon repressor / proline dehydrogenase / delta 1-pyrroline-5-carboxylate dehydrogenase: HPG27_51.
Step 2: (S)-1-Pyrroline-5-carboxylate <=> L-Glutamate 5-semialdehyde. L-Glutamate 5-semialdehyde <=> (S)-1-Pyrroline-5-carboxylate + H2O (R03314). Non-enzymatic.
Step 3: L-Glutamate 5-semialdehyde <=> L-Glutamate. L-Glutamate 5-semialdehyde + NADP+ + H2O <=> L-Glutamate + NADPH + H+ (R13148, EC 1.2.1.88). Catalysed by RHH-type transcriptional regulator, proline utilization regulon repressor / proline dehydrogenase / delta 1-pyrroline-5-carboxylate dehydrogenase: HPG27_51.

GDP-L-Fuc biosynthesis, GDP-Man => GDP-L-Fuc (module M01016, complete in this genome):
Step 1: GDP-mannose <=> GDP-4-dehydro-6-deoxy-D-mannose. GDP-mannose <=> GDP-4-dehydro-6-deoxy-D-mannose + H2O (R00888, EC 4.2.1.47). Catalysed by GDPmannose 4,6-dehydratase: HPG27_39.
Step 2: GDP-4-dehydro-6-deoxy-D-mannose <=> GDP-L-fucose. GDP-L-fucose + NADP+ <=> GDP-4-dehydro-6-deoxy-D-mannose + NADPH + H+ (R05692, EC 1.1.1.271). Catalysed by GDP-L-fucose synthase: nolK (HPG27_40).

Citrate cycle (TCA cycle, Krebs cycle) (module M00009, partly present):
Step 1: Acetyl-CoA + Oxaloacetate <=> Citrate. Reaction R00351 (gltA), as in step 1 of module M00010.
Step 2: Citrate <=> Isocitrate. Reaction R01325 (HPG27_736), as in step 2 of module M00010. Then: Reaction R01900 (HPG27_736), as in step 2 of module M00010. Alternatively: Reaction R01324 (HPG27_736), as in step 2 of module M00010.
Step 3: Isocitrate <=> 2-Oxoglutarate. Reaction R01899 (icd), as in step 3 of module M00010. Then: Reaction R00268 (icd), as in step 3 of module M00010. Alternatively: Reaction R00267 (icd), as in step 3 of module M00010.
Step 4: 2-Oxoglutarate + Enzyme N6-(lipoyl)lysine => [Dihydrolipoyllysine-residue succinyltransferase] S-succinyldihydrolipoyllysine. Reaction R00621 then R03316 or R01700. No gene is listed for this step.
Step 5: [Dihydrolipoyllysine-residue succinyltransferase] S-succinyldihydrolipoyllysine => Succinyl-CoA + Enzyme N6-(dihydrolipoyl)lysine. Reaction R02570. No gene is listed for this step.
Step 6: Enzyme N6-(dihydrolipoyl)lysine <=> Enzyme N6-(lipoyl)lysine. Reaction R07618. No gene is listed for this step.
- Alternative to steps 4-5: 2-Oxoglutarate <=> Succinyl-CoA. 2 Reduced ferredoxin + Succinyl-CoA + CO2 + 2 H+ <=> 2 Oxidized ferredoxin + 2-Oxoglutarate + CoA (R01197, EC 1.2.7.11, 1.2.7.3). Catalysed by 2-oxoglutarate/2-oxoacid ferredoxin oxidoreductase subunit alpha: korA (HPG27_549); 2-oxoglutarate/2-oxoacid ferredoxin oxidoreductase subunit beta: korB (HPG27_550); 2-oxoglutarate ferredoxin oxidoreductase subunit delta: HPG27_548; 2-oxoglutarate ferredoxin oxidoreductase subunit gamma: korC (HPG27_551).
Step 7: Succinyl-CoA <=> Succinate. Reaction R00405 or R00432 or R00727 or R10343. No gene is listed for this step.
Step 8: Succinate <=> Fumarate. Quinone + Succinate <=> Hydroquinone + Fumarate (R02164, EC 1.3.5.1). Catalysed by succinate dehydrogenase flavoprotein subunit: frdA (HPG27_176); succinate dehydrogenase iron-sulfur subunit: frdB (HPG27_175); succinate dehydrogenase subunit C: frdC (HPG27_177).
Step 9: Fumarate <=> (S)-Malate. (S)-Malate <=> Fumarate + H2O (R01082, EC 4.2.1.2). Catalysed by fumarate hydratase, class II: HPG27_1273.
Step 10: (S)-Malate <=> Oxaloacetate. (S)-Malate + Quinone <=> Oxaloacetate + Hydroquinone (R00361, EC 1.1.5.4). Catalysed by malate dehydrogenase (quinone): HPG27_79.

Reductive pentose phosphate cycle (Calvin cycle) (module M00165, partly present):
Step 1: CO2 + D-Ribulose 1,5-bisphosphate <=> 3-Phospho-D-glycerate. Reaction R00024. No gene is listed for this step.
Step 2: 3-Phospho-D-glycerate <=> 3-Phospho-D-glyceroyl phosphate. ATP + 3-Phospho-D-glycerate <=> ADP + 3-Phospho-D-glyceroyl phosphate (R01512, EC 2.7.2.3). Catalysed by phosphoglycerate kinase: HPG27_1293.
Step 3: 3-Phospho-D-glyceroyl phosphate <=> D-Glyceraldehyde 3-phosphate. D-Glyceraldehyde 3-phosphate + Orthophosphate + NAD+ <=> 3-Phospho-D-glyceroyl phosphate + NADH + H+ (R01061, EC 1.2.1.12). Catalysed by glyceraldehyde 3-phosphate dehydrogenase (phosphorylating): gapB (HPG27_1294), gapA (HPG27_870).
Step 4: D-Glyceraldehyde 3-phosphate <=> Glycerone phosphate (R01015, EC 5.3.1.1). Catalysed by triosephosphate isomerase (TIM): HPG27_178.
Step 5: D-Glyceraldehyde 3-phosphate + Glycerone phosphate <=> D-Fructose 1,6-bisphosphate. D-Fructose 1,6-bisphosphate <=> Glycerone phosphate + D-Glyceraldehyde 3-phosphate (R01068, EC 4.1.2.13). Catalysed by fructose-bisphosphate aldolase, class II: HPG27_161.
Step 6: D-Fructose 1,6-bisphosphate <=> D-Fructose 6-phosphate. D-Fructose 1,6-bisphosphate + H2O <=> D-Fructose 6-phosphate + Orthophosphate (R00762, EC 3.1.3.11). Catalysed by fructose-1,6-bisphosphatase I: HPG27_1472.
Step 7: D-Fructose 6-phosphate + D-Glyceraldehyde 3-phosphate <=> D-Erythrose 4-phosphate + D-Xylulose 5-phosphate. Reaction R01067 (HPG27_342), as in step 1 of module M00007.
Step 8: D-Erythrose 4-phosphate + Glycerone phosphate <=> Sedoheptulose 1,7-bisphosphate. Sedoheptulose 1,7-bisphosphate <=> Glycerone phosphate + D-Erythrose 4-phosphate (R01829, EC 4.1.2.13). Catalysed by fructose-bisphosphate aldolase, class II: HPG27_161.
Step 9: From the product of step 7: D-Erythrose 4-phosphate + D-Fructose 6-phosphate <=> Sedoheptulose 7-phosphate + D-Glyceraldehyde 3-phosphate. Reaction R08575 (HPG27_1418), as in step 2 of module M00007.
Step 10: From the product of step 8: Sedoheptulose 1,7-bisphosphate <=> Sedoheptulose 7-phosphate. Reaction R01845. No gene is listed for this step.
Step 11: Sedoheptulose 7-phosphate + D-Glyceraldehyde 3-phosphate <=> D-Ribose 5-phosphate + D-Xylulose 5-phosphate. Reaction R01641 (HPG27_342), as in step 3 of module M00007.
Step 12: D-Ribose 5-phosphate <=> D-Ribulose 5-phosphate. Reaction R01056 (HPG27_533), as in step 5 of module M00007.
Step 13: From the product of step 11: D-Xylulose 5-phosphate <=> D-Ribulose 5-phosphate. Reaction R01529 (HPG27_1471), as in step 4 of module M00007.
Step 14: D-Ribulose 5-phosphate <=> D-Ribulose 1,5-bisphosphate. Reaction R01523. No gene is listed for this step.

Pentose phosphate pathway (Pentose phosphate cycle) (module M00004, partly present):
Step 1: beta-D-Glucose 6-phosphate <=> D-Glucono-1,5-lactone 6-phosphate. Reaction R02736 (HPG27_1042), as in step 1 of module M00008. Alternatively: beta-D-Glucose 6-phosphate + NAD+ <=> D-Glucono-1,5-lactone 6-phosphate + NADH + H+ (R10907, EC 1.1.1.363). Catalysed by glucose-6-phosphate 1-dehydrogenase: HPG27_1042.
Step 2: D-Glucono-1,5-lactone 6-phosphate <=> 6-Phospho-D-gluconate. Reaction R02035 (HPG27_1043), as in step 2 of module M00008.
Step 3: 6-Phospho-D-gluconate <=> D-Ribulose 5-phosphate. Reaction R01528 or R10221. No gene is listed for this step.
Step 4: D-Ribulose 5-phosphate <=> D-Xylulose 5-phosphate. Reaction R01529 (HPG27_1471), as in step 4 of module M00007.
Step 5: From the product of step 3: D-Ribulose 5-phosphate <=> D-Ribose 5-phosphate. Reaction R01056 (HPG27_533), as in step 5 of module M00007.
Step 6: D-Ribose 5-phosphate + D-Xylulose 5-phosphate <=> Sedoheptulose 7-phosphate + D-Glyceraldehyde 3-phosphate. Reaction R01641 (HPG27_342), as in step 3 of module M00007.
Step 7: Sedoheptulose 7-phosphate + D-Glyceraldehyde 3-phosphate <=> D-Erythrose 4-phosphate + D-Fructose 6-phosphate. Reaction R08575 (HPG27_1418), as in step 2 of module M00007.
Step 8: D-Erythrose 4-phosphate + D-Xylulose 5-phosphate <=> D-Fructose 6-phosphate + D-Glyceraldehyde 3-phosphate. Reaction R01067 (HPG27_342), as in step 1 of module M00007.
Step 9: D-Fructose 6-phosphate <=> alpha-D-Glucose 6-phosphate. alpha-D-Glucose 6-phosphate <=> D-Fructose 6-phosphate (R13199, EC 5.3.1.9). Catalysed by glucose-6-phosphate isomerase: HPG27_1110.
Step 10: alpha-D-Glucose 6-phosphate <=> beta-D-Glucose 6-phosphate (R02739, EC 5.3.1.9). Catalysed by glucose-6-phosphate isomerase: HPG27_1110.

Tetrahydrofolate biosynthesis, GTP => THF (module M00126, partly present):
Step 1: GTP <=> Formamidopyrimidine nucleoside triphosphate. Reaction R00428 (HPG27_877, HPG27_907), as in step 1 of module M00988.
Step 2: Formamidopyrimidine nucleoside triphosphate <=> 2,5-Diaminopyrimidine nucleoside triphosphate. Reaction R05046 (HPG27_877, HPG27_907), as in step 2 of module M00988.
Step 3: 2,5-Diaminopyrimidine nucleoside triphosphate <=> 2,5-Diamino-6-(5'-triphosphoryl-3',4'-trihydroxy-2'-oxopentyl)-amino-4-oxopyrimidine. Reaction R05048 (HPG27_877, HPG27_907), as in step 3 of module M00988.
Step 4: 2,5-Diamino-6-(5'-triphosphoryl-3',4'-trihydroxy-2'-oxopentyl)-amino-4-oxopyrimidine <=> 7,8-Dihydroneopterin 3'-triphosphate. Reaction R04639 (HPG27_877, HPG27_907), as in step 4 of module M00988.
Step 5: 7,8-Dihydroneopterin 3'-triphosphate <=> Dihydroneopterin phosphate. Reaction R04638. No gene is listed for this step.
Step 6: Dihydroneopterin phosphate <=> 7,8-Dihydroneopterin. Reaction R04621. No gene is listed for this step.
Step 7: 7,8-Dihydroneopterin <=> 6-(Hydroxymethyl)-7,8-dihydropterin. 7,8-Dihydroneopterin <=> Glycolaldehyde + 6-(Hydroxymethyl)-7,8-dihydropterin (R03504, EC 4.1.2.25). Catalysed by 7,8-dihydroneopterin aldolase/epimerase/oxygenase: HPG27_1434.
Step 8: 6-(Hydroxymethyl)-7,8-dihydropterin <=> 6-Hydroxymethyl-7,8-dihydropterin diphosphate. ATP + 6-(Hydroxymethyl)-7,8-dihydropterin <=> AMP + 6-Hydroxymethyl-7,8-dihydropterin diphosphate (R03503, EC 2.7.6.3). Catalysed by 2-amino-4-hydroxy-6-hydroxymethyldihydropteridine diphosphokinase: HPG27_392.
Step 9: From the product of step 7: 6-(Hydroxymethyl)-7,8-dihydropterin <=> Dihydropteroate. 6-(Hydroxymethyl)-7,8-dihydropterin + 4-Aminobenzoate <=> Dihydropteroate + H2O (R03066, EC 2.5.1.15). Catalysed by dihydropteroate synthase: HPG27_1176.
Step 10: From the product of step 8: 6-Hydroxymethyl-7,8-dihydropterin diphosphate <=> Dihydropteroate. 6-Hydroxymethyl-7,8-dihydropterin diphosphate + 4-Aminobenzoate <=> Diphosphate + Dihydropteroate (R03067, EC 2.5.1.15). Catalysed by dihydropteroate synthase: HPG27_1176.
Step 11: Dihydropteroate <=> Dihydrofolate. ATP + Dihydropteroate + L-Glutamate <=> ADP + Orthophosphate + Dihydrofolate (R02237, EC 6.3.2.12, 6.3.2.17). Catalysed by dihydrofolate synthase / folylpolyglutamate synthase: folC (HPG27_1483).
Step 12: Dihydrofolate <=> Tetrahydrofolate. Reaction R00936 or R00939. No gene is listed for this step.

KDO2-lipid A biosynthesis, Raetz pathway, LpxL-LpxM type (module M00060, partly present):
Step 1: UDP-N-acetyl-alpha-D-glucosamine <=> UDP-3-O-(3-hydroxytetradecanoyl)-N-acetylglucosamine. (3R)-3-Hydroxytetradecanoyl-[acyl-carrier protein] + UDP-N-acetyl-alpha-D-glucosamine <=> Acyl-carrier protein + UDP-3-O-(3-hydroxytetradecanoyl)-N-acetylglucosamine (R04567, EC 2.3.1.129). Catalysed by UDP-N-acetylglucosamine acyltransferase: HPG27_1320.
Step 2: UDP-3-O-(3-hydroxytetradecanoyl)-N-acetylglucosamine <=> UDP-3-O-(3-hydroxytetradecanoyl)-D-glucosamine. UDP-3-O-(3-hydroxytetradecanoyl)-N-acetylglucosamine + H2O <=> UDP-3-O-(3-hydroxytetradecanoyl)-D-glucosamine + Acetate (R04587, EC 3.5.1.108). Catalysed by UDP-3-O-[3-hydroxymyristoyl] N-acetylglucosamine deacetylase: HPG27_376.
Step 3: UDP-3-O-(3-hydroxytetradecanoyl)-D-glucosamine <=> UDP-2,3-bis(3-hydroxytetradecanoyl)glucosamine. UDP-3-O-(3-hydroxytetradecanoyl)-D-glucosamine + (3R)-3-Hydroxytetradecanoyl-[acyl-carrier protein] <=> UDP-2,3-bis(3-hydroxytetradecanoyl)glucosamine + Acyl-carrier protein (R04550, EC 2.3.1.191). Catalysed by UDP-3-O-[3-hydroxymyristoyl] glucosamine N-acyltransferase: HPG27_180.
Step 4: UDP-2,3-bis(3-hydroxytetradecanoyl)glucosamine <=> Lipid X. UDP-2,3-bis(3-hydroxytetradecanoyl)glucosamine + H2O <=> UMP + Lipid X (R04549, EC 3.6.1.54). Catalysed by UDP-2,3-diacylglucosamine hydrolase: HPG27_1003.
Step 5: UDP-2,3-bis(3-hydroxytetradecanoyl)glucosamine + Lipid X <=> Lipid A disaccharide. UDP-2,3-bis(3-hydroxytetradecanoyl)glucosamine + Lipid X <=> UDP + Lipid A disaccharide (R04606, EC 2.4.1.182). Catalysed by lipid-A-disaccharide synthase: HPG27_821.
Step 6: Lipid A disaccharide <=> 2,3,2'3'-Tetrakis(3-hydroxytetradecanoyl)-D-glucosaminyl-1,6-beta-D-glucosamine 1,4'-bisphosphate. ATP + Lipid A disaccharide <=> ADP + 2,3,2'3'-Tetrakis(3-hydroxytetradecanoyl)-D-glucosaminyl-1,6-beta-D-glucosamine 1,4'-bisphosphate (R04657, EC 2.7.1.130). Catalysed by tetraacyldisaccharide 4'-kinase: HPG27_310.
Step 7: 2,3,2'3'-Tetrakis(3-hydroxytetradecanoyl)-D-glucosaminyl-1,6-beta-D-glucosamine 1,4'-bisphosphate <=> 3-Deoxy-D-manno-octulosonyl-lipid IV(A). 2,3,2'3'-Tetrakis(3-hydroxytetradecanoyl)-D-glucosaminyl-1,6-beta-D-glucosamine 1,4'-bisphosphate + CMP-3-deoxy-D-manno-octulosonate <=> 3-Deoxy-D-manno-octulosonyl-lipid IV(A) + CMP (R04658, EC 2.4.99.12). Catalysed by 3-deoxy-D-manno-octulosonic-acid transferase: HPG27_905.
Step 8: 3-Deoxy-D-manno-octulosonyl-lipid IV(A) <=> KDO2-lipid IVA. 3-Deoxy-D-manno-octulosonyl-lipid IV(A) + CMP-3-deoxy-D-manno-octulosonate <=> KDO2-lipid IVA + CMP (R05074, EC 2.4.99.13). Catalysed by 3-deoxy-D-manno-octulosonic-acid transferase: HPG27_905.
Step 9: KDO2-lipid IVA <=> Lauroyl-KDO2-lipid IV(A). Dodecanoyl-[acyl-carrier protein] + KDO2-lipid IVA <=> Lauroyl-KDO2-lipid IV(A) + Acyl-carrier protein (R05146, EC 2.3.1.241). Catalysed by Kdo2-lipid IVA lauroyltransferase/acyltransferase: HPG27_259.
Step 10: Lauroyl-KDO2-lipid IV(A) <=> KDO2-lipid A. Reaction R05075. No gene is listed for this step.

Lysine biosynthesis, succinyl-DAP pathway, aspartate => lysine (module M00016, partly present):
Step 1: L-Aspartate <=> 4-Phospho-L-aspartate. Reaction R00480 (HPG27_1173), as in step 1 of module M00018.
Step 2: 4-Phospho-L-aspartate <=> L-Aspartate 4-semialdehyde. Reaction R02291 (HPG27_1134), as in step 2 of module M00018.
Step 3: L-Aspartate 4-semialdehyde <=> (2S,4S)-4-Hydroxy-2,3,4,5-tetrahydrodipicolinate. L-Aspartate 4-semialdehyde + Pyruvate <=> (2S,4S)-4-Hydroxy-2,3,4,5-tetrahydrodipicolinate + H2O (R10147, EC 4.3.3.7). Catalysed by 4-hydroxy-tetrahydrodipicolinate synthase: HPG27_415.
Step 4: (2S,4S)-4-Hydroxy-2,3,4,5-tetrahydrodipicolinate <=> 2,3,4,5-Tetrahydrodipicolinate. 2,3,4,5-Tetrahydrodipicolinate + NAD+ + H2O <=> (2S,4S)-4-Hydroxy-2,3,4,5-tetrahydrodipicolinate + NADH + H+ (R04198, EC 1.17.1.8). Catalysed by 4-hydroxy-tetrahydrodipicolinate reductase: dapB (HPG27_468). Alternatively: 2,3,4,5-Tetrahydrodipicolinate + NADP+ + H2O <=> (2S,4S)-4-Hydroxy-2,3,4,5-tetrahydrodipicolinate + NADPH + H+ (R04199, EC 1.17.1.8). Catalysed by 4-hydroxy-tetrahydrodipicolinate reductase: dapB.
Step 5: 2,3,4,5-Tetrahydrodipicolinate <=> N-Succinyl-2-L-amino-6-oxoheptanedioate. Succinyl-CoA + 2,3,4,5-Tetrahydrodipicolinate + H2O <=> CoA + N-Succinyl-2-L-amino-6-oxoheptanedioate (R04365, EC 2.3.1.117). Catalysed by 2,3,4,5-tetrahydropyridine-2,6-dicarboxylate N-succinyltransferase: HPG27_587.
Step 6: N-Succinyl-2-L-amino-6-oxoheptanedioate <=> N-Succinyl-LL-2,6-diaminoheptanedioate. Reaction R04475. No gene is listed for this step.
Step 7: N-Succinyl-LL-2,6-diaminoheptanedioate <=> LL-2,6-Diaminoheptanedioate. N-Succinyl-LL-2,6-diaminoheptanedioate + H2O <=> Succinate + LL-2,6-Diaminoheptanedioate (R02734, EC 3.5.1.18). Catalysed by succinyl-diaminopimelate desuccinylase: HPG27_194.
Step 8: LL-2,6-Diaminoheptanedioate <=> meso-2,6-Diaminoheptanedioate (R02735, EC 5.1.1.7). Catalysed by diaminopimelate epimerase: HPG27_525.
Step 9: meso-2,6-Diaminoheptanedioate <=> L-Lysine. meso-2,6-Diaminoheptanedioate <=> L-Lysine + CO2 (R00451, EC 4.1.1.20). Catalysed by diaminopimelate decarboxylase: HPG27_269.

Reductive citrate cycle (Arnon-Buchanan cycle) (module M00173, partly present):
Step 1: Acetyl-CoA <=> Pyruvate. 2 Reduced ferredoxin + Acetyl-CoA + CO2 + 2 H+ <=> 2 Oxidized ferredoxin + Pyruvate + CoA (R01196, EC 1.2.7.11). Catalysed by 2-oxoglutarate/2-oxoacid ferredoxin oxidoreductase subunit alpha: korA; 2-oxoglutarate/2-oxoacid ferredoxin oxidoreductase subunit beta: korB. Alternatively: Pyruvate + CoA + Oxidized flavodoxin <=> Acetyl-CoA + CO2 + Reduced flavodoxin (R10866, EC 1.2.8.1). Catalysed by pyruvate synthase (flavodoxin) subunit A: HPG27_1052; pyruvate synthase (flavodoxin) subunit B: HPG27_1053; pyruvate synthase (flavodoxin) subunit C: HPG27_1050; pyruvate synthase (flavodoxin) subunit D: HPG27_1051.
Step 2: Pyruvate <=> Phosphoenolpyruvate. ATP + Pyruvate + H2O <=> AMP + Phosphoenolpyruvate + Orthophosphate (R00199, EC 2.7.9.2). Catalysed by pyruvate, water dikinase: HPG27_111.
Step 3: Phosphoenolpyruvate <=> Oxaloacetate. Reaction R00345. No gene is listed for this step.
Step 4: Oxaloacetate <=> (S)-Malate. Reaction R00342. No gene is listed for this step.
Step 5: (S)-Malate <=> Fumarate. Reaction R01082 (HPG27_1273), as in step 9 of module M00009.
Step 6: Fumarate <=> Succinate. Reaction R02164 (frdA, frdB, frdC), as in step 8 of module M00009.
Step 7: Succinate <=> Succinyl-CoA. Reaction R00405. No gene is listed for this step.
Step 8: Succinyl-CoA <=> 2-Oxoglutarate. Reaction R01197 (korA, korB, HPG27_548, korC), as in the alternative to steps 4-5 of module M00009.
Step 9: 2-Oxoglutarate <=> Isocitrate. Reaction R00267 (icd), as in step 3 of module M00010.
Step 10: Isocitrate <=> cis-Aconitate. Reaction R01900 (HPG27_736), as in step 2 of module M00010.
Step 11: cis-Aconitate <=> Citrate. Reaction R01325 (HPG27_736), as in step 2 of module M00010.
Step 12: Citrate <=> (3S)-Citryl-CoA. Reaction R01322. No gene is listed for this step.
Step 13: (3S)-Citryl-CoA <=> Oxaloacetate + Acetyl-CoA. Reaction R00354. No gene is listed for this step.

Pimeloyl-ACP biosynthesis, BioC-BioH pathway, malonyl-ACP => pimeloyl-ACP (module M00572, partly present):
Step 1: Malonyl-[acyl-carrier protein] <=> Malonyl-[acp] methyl ester. S-Adenosyl-L-methionine + Malonyl-[acyl-carrier protein] <=> S-Adenosyl-L-homocysteine + Malonyl-[acp] methyl ester (R09543, EC 2.1.1.197). Catalysed by malonyl-CoA O-methyltransferase: HPG27_1199.
Step 2: Malonyl-[acp] methyl ester <=> 3-Ketoglutaryl-[acp] methyl ester. Malonyl-[acp] methyl ester + Malonyl-[acyl-carrier protein] <=> 3-Ketoglutaryl-[acp] methyl ester + CO2 + Acyl-carrier protein (R10115, EC 2.3.1.179). Catalysed by 3-oxoacyl-[acyl-carrier-protein] synthase II: HPG27_518.
Step 3: 3-Ketoglutaryl-[acp] methyl ester <=> 3-Hydroxyglutaryl-[acp] methyl ester. 3-Ketoglutaryl-[acp] methyl ester + NADPH + H+ <=> 3-Hydroxyglutaryl-[acp] methyl ester + NADP+ (R10116, EC 1.1.1.100). Catalysed by 3-oxoacyl-[acyl-carrier protein] reductase: HPG27_520.
Step 4: 3-Hydroxyglutaryl-[acp] methyl ester <=> Enoylglutaryl-[acp] methyl ester. 3-Hydroxyglutaryl-[acp] methyl ester <=> Enoylglutaryl-[acp] methyl ester + H2O (R10117, EC 4.2.1.59). Catalysed by 3-hydroxyacyl-[acyl-carrier-protein] dehydratase: HPG27_1321.
Step 5: Enoylglutaryl-[acp] methyl ester <=> Glutaryl-[acp] methyl ester. Enoylglutaryl-[acp] methyl ester + NADPH + H+ <=> Glutaryl-[acp] methyl ester + NADP+ (R10118, EC 1.3.1.10). Catalysed by enoyl-[acyl-carrier protein] reductase I: HPG27_179.
Step 6: Glutaryl-[acp] methyl ester <=> 3-Ketopimeloyl-[acp] methyl ester. Glutaryl-[acp] methyl ester + Malonyl-[acyl-carrier protein] <=> 3-Ketopimeloyl-[acp] methyl ester + CO2 + Acyl-carrier protein (R10119, EC 2.3.1.179). Catalysed by 3-oxoacyl-[acyl-carrier-protein] synthase II: HPG27_518.
Step 7: 3-Ketopimeloyl-[acp] methyl ester <=> 3-Hydroxypimeloyl-[acp] methyl ester. 3-Ketopimeloyl-[acp] methyl ester + NADPH + H+ <=> 3-Hydroxypimeloyl-[acp] methyl ester + NADP+ (R10120, EC 1.1.1.100). Catalysed by 3-oxoacyl-[acyl-carrier protein] reductase: HPG27_520.
Step 8: 3-Hydroxypimeloyl-[acp] methyl ester <=> Enoylpimeloyl-[acp] methyl ester. 3-Hydroxypimeloyl-[acp] methyl ester <=> Enoylpimeloyl-[acp] methyl ester + H2O (R10121, EC 4.2.1.59). Catalysed by 3-hydroxyacyl-[acyl-carrier-protein] dehydratase: HPG27_1321.
Step 9: Enoylpimeloyl-[acp] methyl ester <=> Pimeloyl-[acyl-carrier protein] methyl ester. Enoylpimeloyl-[acp] methyl ester + NADPH + H+ <=> Pimeloyl-[acyl-carrier protein] methyl ester + NADP+ (R10122, EC 1.3.1.10). Catalysed by enoyl-[acyl-carrier protein] reductase I: HPG27_179.
Step 10: Pimeloyl-[acyl-carrier protein] methyl ester <=> Pimeloyl-[acyl-carrier protein]. Reaction R09725. No gene is listed for this step.

Riboflavin biosynthesis, plants and bacteria, GTP => riboflavin/FMN/FAD (module M00125, partly present):
Step 1: GTP <=> 2,5-Diamino-6-(5-phospho-D-ribosylamino)pyrimidin-4(3H)-one. GTP + 4 H2O <=> Formate + 2,5-Diamino-6-(5-phospho-D-ribosylamino)pyrimidin-4(3H)-one + 2 Orthophosphate (R00425, EC 3.5.4.25). Catalysed by GTP cyclohydrolase II: HPG27_758; 3,4-dihydroxy 2-butanone 4-phosphate synthase / GTP cyclohydrolase II: HPG27_760.
Step 2: 2,5-Diamino-6-(5-phospho-D-ribosylamino)pyrimidin-4(3H)-one <=> 5-Amino-6-(5'-phosphoribosylamino)uracil. 2,5-Diamino-6-(5-phospho-D-ribosylamino)pyrimidin-4(3H)-one + H2O <=> 5-Amino-6-(5'-phosphoribosylamino)uracil + Ammonia (R03459, EC 3.5.4.26). Catalysed by diaminohydroxyphosphoribosylaminopyrimidine deaminase / 5-amino-6-(5-phosphoribosylamino)uracil reductase: HPG27_1429.
Step 3: 5-Amino-6-(5'-phosphoribosylamino)uracil <=> 5-Amino-6-(5'-phospho-D-ribitylamino)uracil. 5-Amino-6-(5'-phospho-D-ribitylamino)uracil + NADP+ <=> 5-Amino-6-(5'-phosphoribosylamino)uracil + NADPH + H+ (R03458, EC 1.1.1.193). Catalysed by diaminohydroxyphosphoribosylaminopyrimidine deaminase / 5-amino-6-(5-phosphoribosylamino)uracil reductase: HPG27_1429.
Step 4: 5-Amino-6-(5'-phospho-D-ribitylamino)uracil <=> 5-Amino-6-(1-D-ribitylamino)uracil. Reaction R07280. No gene is listed for this step.
Step 5: New starting compound: D-Ribulose 5-phosphate <=> L-3,4-Dihydroxybutan-2-one 4-phosphate. D-Ribulose 5-phosphate <=> L-3,4-Dihydroxybutan-2-one 4-phosphate + Formate (R07281, EC 4.1.99.12). Catalysed by 3,4-dihydroxy 2-butanone 4-phosphate synthase / GTP cyclohydrolase II: HPG27_760.
Step 6: 5-Amino-6-(1-D-ribitylamino)uracil + L-3,4-Dihydroxybutan-2-one 4-phosphate <=> 6,7-Dimethyl-8-(D-ribityl)lumazine. 5-Amino-6-(1-D-ribitylamino)uracil + L-3,4-Dihydroxybutan-2-one 4-phosphate <=> 6,7-Dimethyl-8-(D-ribityl)lumazine + 2 H2O + Orthophosphate (R04457, EC 2.5.1.78). Catalysed by 6,7-dimethyl-8-ribityllumazine synthase: HPG27_2.
Step 7: 6,7-Dimethyl-8-(D-ribityl)lumazine <=> Riboflavin. 2 6,7-Dimethyl-8-(D-ribityl)lumazine <=> Riboflavin + 5-Amino-6-(1-D-ribitylamino)uracil (R00066, EC 2.5.1.9). Catalysed by riboflavin synthase: HPG27_1511.
Step 8: Riboflavin <=> FMN. ATP + Riboflavin <=> ADP + FMN (R00549, EC 2.7.1.26). Catalysed by riboflavin kinase / FMN adenylyltransferase: HPG27_343.
